One subsystem of Path2Models BMID000000142210, a genome-scale metabolic model of Pantoea ananatis (strain AJ13355): 13 reactions and 11 genes.
The model assigns no subsystems; reactions are grouped by the KEGG pathway of their KEGG reaction, so a group may be only a fragment of its pathway. Arrows are two-way because the pipeline did not curate directions.

reaction | equation | compartment | EC | gene rule | PMID
glycine oxidase | 2-iminoacetate <=> glycine | intracellular | 1.4.3.19 | PAJ_p0109 | -
L-cysteine:[ThiI] sulfurtransferase | L-cysteine zwitterion + [Enzyme]-cysteine <=> L-alanine zwitterion + [Enzyme]-S-sulfanylcysteine | intracellular | 2.8.1.7 | PAJ_1065 or PAJ_2155 | -
R07461 | [Enzyme]-S-sulfanylcysteine + C15813 <=> C15814 | intracellular | - | PAJ_0305 | -
ATP:4-methyl-5-(2-hydroxyethyl)-thiazole 2-phosphotransferase | H(+) + ADP + 4-methyl-5-(2-phosphonatooxyethyl)thiazole(2-) <=> ATP + 5-(2-hydroxyethyl)-4-methylthiazole | intracellular | 2.7.1.50 | PAJ_1819 | -
ATP:4-amino-2-methyl-5-phosphomethylpyrimidine phosphotransferase | 2-Methyl-4-amino-5-hydroxymethylpyrimidine diphosphate + ADP <=> ATP + 4-amino-2-methyl-5-phosphonatomethylpyrimidine(2-) | intracellular | 2.7.4.7 | PAJ_1818 | -
ATP:4-amino-5-hydroxymethyl-2-methylpyrimidine 5-phosphotransferase | H(+) + ADP + 4-amino-2-methyl-5-phosphonatomethylpyrimidine(2-) <=> ATP + 4-amino-5-hydroxymethyl-2-methylpyrimidine | intracellular | 2.7.1.49 | PAJ_1818 | -
R03472 | 4-amino-5-hydroxymethyl-2-methylpyrimidine <=> 5-amino-1-(5-phosphonato-D-ribosyl)imidazol-3-ium | intracellular | - | PAJ_3380 | -
2-methyl-4-amino-5-hydroxymethylpyrimidine-diphosphate:4-methyl-5-(2-phosphoethyl)-thiazole 2-methyl-4-aminopyridine-5-methenyltransferase | H(+) + 2-Methyl-4-amino-5-hydroxymethylpyrimidine diphosphate + 4-methyl-5-(2-phosphonatooxyethyl)thiazole(2-) <=> diphosphate(3-) + thiamine(1+) monophosphate(2-) | intracellular | 2.5.1.3 | PAJ_3379 | -
ATP:thiamin-phosphate phosphotransferase | ATP + thiamine(1+) monophosphate(2-) <=> ADP + Thiamine diphosphate | intracellular | 2.7.4.16 | PAJ_0298 | -
Thiamin diphosphate phosphohydrolase | H2O + Thiamine diphosphate <=> H(+) + thiamine(1+) monophosphate(2-) + phosphate | intracellular | 3.6.1.15 | PAJ_0298 | -
ATP:thiamine phosphotransferase | H(+) + thiamine(1+) monophosphate(2-) + ADP <=> ATP + Thiamine | intracellular | 2.7.1.89 | PAJ_0842 | -
thiamin monophosphate phosphohydrolase | H2O + thiamine(1+) monophosphate(2-) <=> phosphate + Thiamine | intracellular | 3.1.3.- | PAJ_0842 | -
1-Deoxy-D-xylulose-5-phosphate pyruvate-lyase (carboxylating) | H(+) + pyruvate + D-glyceraldehyde 3-phosphate <=> CO(2) + 1-deoxy-D-xylulose 5-phosphate(2-) | intracellular | 2.2.1.7 | PAJ_0302 | -

Subsystem: Thiamine metabolism